UDP-N-acetyl-D-galactosamine biosynthesis II in an organism or community that the file does not name
Subsystem of Generated by homology with MetaCyc database (JunGeng/Microbiota-D3), a genome-scale metabolic model of an organism or community that the file does not name. It holds 4 reactions and 5 genes.

1. glucokinase;alpha-D-glucopyranose 6-kinase;ATP:D-glucose 6-phosphotransferase;hexokinase (GLUCOKIN-RXN), EC 2.7.1.1, 2.7.1.2
   ATP + D-Glucose => ADP + D-glucose-6-phosphate + H+  (system)
   Genes: WP_005353396.1 or WP_005356078.1

2. phosphohexose isomerase;phosphoglucose isomerase;glucose-6-phosphate isomerase;Glucose-6-phosphate isomerase;glucose 6-phosphate isomerase (PGLUCISOM-RXN), EC 5.3.1.9
   D-glucose-6-phosphate <=> beta-D-fructofuranose 6-phosphate  (system)
   Genes: WP_005353800.1

3. UDP-N-acetylglucosamine pyrophosphorylase;N-acetylglucosamine-1-phosphate uridylyltransferase;N-acetylglucosamine-1-phosphate uridyltransferase;UDP-N-acetylglucosamine diphosphorylase (NAG1P-URIDYLTRANS-RXN), EC 2.7.7.23
   N-acetyl-alpha-D-glucosamine 1-phosphate + H+ + UTP => diphosphate + UDP-N-acetyl-alpha-D-glucosamine  (system)
   Genes: WP_005355762.1

4. UDP-N-acetylglucosamine C4-epimerase;UDP-N-acetylgalactosamine 4-epimerase;UDP-N-acetylglucosamine 4-epimerase;UDP-N-acetylglucosamine 4'-epimerase;UDP-N-acetyl-glucosamine 4-epimerase (UDP-N-ACETYLGLUCOSAMINE-4-EPIMERASE-RXN), EC 5.1.3.7
   UDP-N-acetyl-alpha-D-glucosamine <=> UDP-N-acetyl-alpha-D-galactosamine  (system)
   Genes: WP_005353208.1